iAF1260_mutant_delta_f6p_c (SergioPachonDotor/OptKnock-Threonine_Prod): Pentose phosphate pathway
Organism: an organism or community that the file does not name
8 reactions.
The model file names no subsystems; reactions are grouped by the subsystem or pathway that their identifiers have in BiGG, VMH, KEGG or MetaCyc, so a group may be only a fragment of its pathway.

1. Glucose 6-phosphate dehydrogenase (G6PDH2r), EC 1.1.1.363, 1.1.1.49
   D-Glucose 6-phosphate + Nicotinamide adenine dinucleotide phosphate <=> 6-phospho-D-glucono-1,5-lactone + H+ + Nicotinamide adenine dinucleotide phosphate - reduced  (cytosol)

2. 6-phosphogluconolactonase (PGL), EC 3.1.1.31
   6-phospho-D-glucono-1,5-lactone + H2O => 6-Phospho-D-gluconate + H+  (cytosol)

3. 6-phosphogluconate dehydratase (EDD), EC 4.2.1.12
   6-Phospho-D-gluconate => 2-Dehydro-3-deoxy-D-gluconate 6-phosphate + H2O  (cytosol)

4. 2-dehydro-3-deoxy-phosphogluconate aldolase (EDA), EC 4.1.2.14, 4.1.2.55
   2-Dehydro-3-deoxy-D-gluconate 6-phosphate => Glyceraldehyde 3-phosphate + Pyruvate  (cytosol)

5. Transketolase (TKT1), EC 2.2.1.1
   Alpha-D-Ribose 5-phosphate + D-Xylulose 5-phosphate <=> Glyceraldehyde 3-phosphate + Sedoheptulose 7-phosphate  (cytosol)

6. Phosphogluconate dehydrogenase (GND), EC 1.1.1.351, 1.1.1.44
   6-Phospho-D-gluconate + Nicotinamide adenine dinucleotide phosphate => CO2 + Nicotinamide adenine dinucleotide phosphate - reduced + D-Ribulose 5-phosphate  (cytosol)

7. Ribulose 5-phosphate 3-epimerase (RPE), EC 5.1.3.1
   D-Ribulose 5-phosphate <=> D-Xylulose 5-phosphate  (cytosol)

8. Ribose-5-phosphate isomerase (RPI), EC 5.3.1.6
   Alpha-D-Ribose 5-phosphate <=> D-Ribulose 5-phosphate  (cytosol)